One subsystem of 709_or_mb1_mdr_rdr_dp_mb2_lib_bz_fix (emmaatlls/git_repository_emma), a genome-scale metabolic model of an organism or community that the file does not name: 9 reactions and 18 genes.
The model file names no subsystems; reactions are grouped by the subsystem or pathway that their identifiers have in BiGG, VMH, KEGG or MetaCyc, so a group may be only a fragment of its pathway.

1. Alanine racemase, EC 5.1.1.1
   L-Alanine <-> D-Alanine  (cytosol)
   Genes: BFONLB_01833 or BFONLB_03857 or BFONLB_05652 or BFONLB_06692

2. L-alanine transaminase, EC 2.6.1.2
   2-Oxoglutarate + L-Alanine <-> L-Glutamate + Pyruvate  (cytosol)
   Genes: BFONLB_03001 or BFONLB_06522

3. Aspartate transaminase, EC 2.6.1.1
   2-Oxoglutarate + L-Aspartate <-> L-Glutamate + Oxaloacetate  (cytosol)
   Genes: BFONLB_04320

4. Aspartate racemase, EC 5.1.1.13
   D-Aspartate <-> L-Aspartate  (cytosol)
   Genes: BFONLB_03726

5. Asparagine synthase (glutamine-hydrolysing), EC 6.3.5.4
   L-Aspartate + ATP + L-Glutamine + H2O -> AMP + L-Asparagine + L-Glutamate + H+ + Diphosphate  (cytosol)
   Genes: BFONLB_01064 or BFONLB_03700 or BFONLB_04156 or BFONLB_04714

6. L-asparaginase, EC 3.5.1.1, 3.5.1.38, 3.5.5.4
   L-Asparagine + H2O -> L-Aspartate + Ammonium  (cytosol)
   Genes: BFONLB_02797 or BFONLB_04370

7. Asparagine synthetase, EC 6.3.1.1, 6.3.5.4
   L-Aspartate + ATP + Ammonium -> AMP + L-Asparagine + H+ + Diphosphate  (cytosol)
   Genes: BFONLB_04107

8. L-aspartate oxidase, EC 1.4.3.16, 1.4.3.2
   L-Aspartate + H2O + O2 -> Hydrogen peroxide + Ammonium + Oxaloacetate  (cytosol)
   Genes: BFONLB_03910 or BFONLB_07006

9. L-aspartase, EC 4.3.1.1
   L-Aspartate -> Fumarate + Ammonium  (cytosol)
   Genes: BFONLB_04113

Subsystem: Alanine and Aspartate Metabolism